One subsystem of SRR9205695.asm1 (Gibbons-Lab/2021_microbiome_course_data), a genome-scale metabolic model of an organism or community that the file does not name: 4 reactions and 2 genes.
The model file names no subsystems; reactions are grouped by the subsystem or pathway that their identifiers have in BiGG, VMH, KEGG or MetaCyc, so a group may be only a fragment of its pathway.

- Cadmium [cytosol] + H+ [periplasm] → Cadmium [extracellular space] + H+ [cytosol]. Cadmium  Cd2  transport out via proton antiport  cytosolexternal, encoded by k141_37_54.
- Cadmium [periplasm] + H+ [periplasm] → Cadmium [extracellular space] + H+ [cytosol]. Cadmium  Cd2  transport out via proton antiport  periplasmexternal, encoded by k141_37_54.
- H+ [periplasm] + Zinc [cytosol] → H+ [cytosol] + Zinc [extracellular space]. Zinc  Zn2  transport out via proton antiport  cytosolexternal, encoded by k141_37_54 or k141_45_4.
- H+ [periplasm] + Zinc [periplasm] → H+ [cytosol] + Zinc [extracellular space]. Zinc  Zn2  transport out via proton antiport  periplasmexternal, encoded by k141_37_54 or k141_45_4.

Genes: k141_37_54, k141_45_4

Subsystem: Heavy Metal Tolerance